Metabolic pathways - Serratia sp. FS14 (part 10 of 10)
KEGG pathway serf01100
Organism: Serratia sp. FS14 (Prokaryotes > Bacteria > Enterobacteria > Serratia)
The steps and any description are KEGG's general ones. This genome's genes are matched to them by orthology.

Further reactions
* (R)-S-Lactoylglutathione <=> Methylglyoxal. (R)-S-Lactoylglutathione <=> Glutathione + Methylglyoxal (R02530, EC 4.4.1.5). Catalysed by lactoylglutathione lyase: L085_15565, L085_17610, L085_23780.
* Mannitol <=> D-Mannitol 1-phosphate. Protein N(pi)-phospho-L-histidine + Mannitol <=> Protein histidine + D-Mannitol 1-phosphate (R02704, EC 2.7.1.197). Catalysed by mannitol PTS system EIICBA or EIICB component: L085_04740.
* beta-D-Fructose 6-phosphate <=> alpha-D-Glucose 6-phosphate. alpha-D-Glucose 6-phosphate <=> beta-D-Fructose 6-phosphate (R02740, EC 5.3.1.9). Catalysed by glucose-6-phosphate isomerase: pgi.
* 2-Deoxy-D-ribose 1-phosphate <=> 2-Deoxy-D-ribose 5-phosphate (R02749, EC 5.4.2.7). Catalysed by phosphopentomutase: L085_00990.
* 2-Deoxy-D-ribose 5-phosphate <=> D-Glyceraldehyde 3-phosphate. 2-Deoxy-D-ribose 5-phosphate <=> D-Glyceraldehyde 3-phosphate + Acetaldehyde (R01066, EC 4.1.2.4). Catalysed by deoxyribose-phosphate aldolase: L085_01000, L085_20335.
* 2-Deoxy-D-ribose 5-phosphate <=> Deoxyribose. 2-Deoxy-D-ribose 5-phosphate + ADP <=> Deoxyribose + ATP (R02750, EC 2.7.1.15). Catalysed by ribokinase: L085_04360, L085_08450.
* 3-Oxoacyl-[acyl-carrier protein] <=> (3R)-3-Hydroxyacyl-[acyl-carrier protein]. (3R)-3-Hydroxyacyl-[acyl-carrier protein] + NADP+ <=> 3-Oxoacyl-[acyl-carrier protein] + NADPH + H+ (R02767, EC 1.1.1.100). Catalysed by 3-oxoacyl-[acyl-carrier protein] reductase: L085_01205, L085_06195, L085_09440, L085_13670, L085_16805, fabG.
* (3R)-3-Hydroxyacyl-[acyl-carrier protein] <=> trans-2,3-Dehydroacyl-[acyl-carrier protein]. (3R)-3-Hydroxyacyl-[acyl-carrier protein] <=> trans-2,3-Dehydroacyl-[acyl-carrier protein] + H2O (R10208, EC 4.2.1.59). Catalysed by 3-hydroxyacyl-[acyl-carrier protein] dehydratase / trans-2-decenoyl-[acyl-carrier protein] isomerase: L085_19810; 3-hydroxyacyl-[acyl-carrier-protein] dehydratase: L085_09200, L085_16730.
* UDP-N-acetylmuramoyl-L-alanine <=> UDP-N-acetylmuramoyl-L-alanyl-D-glutamate. ATP + UDP-N-acetylmuramoyl-L-alanine + D-Glutamate <=> ADP + Orthophosphate + UDP-N-acetylmuramoyl-L-alanyl-D-glutamate (R02783, EC 6.3.2.9). Catalysed by UDP-N-acetylmuramoylalanine--D-glutamate ligase: murD (L085_00530).
* UDP-N-acetylmuramoyl-L-alanyl-gamma-D-glutamyl-L-lysine <=> UDPMurNAc(oyl-L-Ala-D-gamma-Glu-L-Lys-D-Ala-D-Ala). ATP + UDP-N-acetylmuramoyl-L-alanyl-gamma-D-glutamyl-L-lysine + D-Alanyl-D-alanine <=> ADP + Orthophosphate + UDPMurNAc(oyl-L-Ala-D-gamma-Glu-L-Lys-D-Ala-D-Ala) (R04573, EC 6.3.2.10). Catalysed by UDP-N-acetylmuramoyl-tripeptide--D-alanyl-D-alanine ligase: murF.
* UDPMurNAc(oyl-L-Ala-D-gamma-Glu-L-Lys-D-Ala-D-Ala) <=> MurAc(oyl-L-Ala-D-gamma-Glu-L-Lys-D-Ala-D-Ala)-diphospho-undecaprenol. UDPMurNAc(oyl-L-Ala-D-gamma-Glu-L-Lys-D-Ala-D-Ala) + di-trans,poly-cis-Undecaprenyl phosphate <=> UMP + MurAc(oyl-L-Ala-D-gamma-Glu-L-Lys-D-Ala-D-Ala)-diphospho-undecaprenol (R05629, EC 2.7.8.13). Catalysed by phospho-N-acetylmuramoyl-pentapeptide-transferase: mraY.
* MurAc(oyl-L-Ala-D-gamma-Glu-L-Lys-D-Ala-D-Ala)-diphospho-undecaprenol <=> Undecaprenyl-diphospho-N-acetylmuramoyl-(N-acetylglucosamine)-L-alanyl-gamma-D-glutamyl-L-lysyl-D-alanyl-D-alanine. MurAc(oyl-L-Ala-D-gamma-Glu-L-Lys-D-Ala-D-Ala)-diphospho-undecaprenol + UDP-N-acetyl-alpha-D-glucosamine <=> Undecaprenyl-diphospho-N-acetylmuramoyl-(N-acetylglucosamine)-L-alanyl-gamma-D-glutamyl-L-lysyl-D-alanyl-D-alanine + UDP (R05662, EC 2.4.1.227). Catalysed by UDP-N-acetylglucosamine--N-acetylmuramyl-(pentapeptide) pyrophosphoryl-undecaprenol N-acetylglucosamine transferase: murG.
* XTP <=> Xanthosine 5'-phosphate. XTP + H2O <=> Xanthosine 5'-phosphate + Diphosphate (R02720, EC 3.6.1.66). Catalysed by XTP/dITP diphosphohydrolase: L085_07820.
* Pantetheine <=> Pantetheine 4'-phosphate. ATP + Pantetheine <=> ADP + Pantetheine 4'-phosphate (R02971, EC 2.7.1.33). Catalysed by type I pantothenate kinase: L085_05730.
* UDP-N-acetylmuramoyl-L-alanine <=> UDP-N-acetylmuramate. ATP + UDP-N-acetylmuramate + L-Alanine <=> ADP + Orthophosphate + UDP-N-acetylmuramoyl-L-alanine (R03193, EC 6.3.2.8). Catalysed by UDP-N-acetylmuramate--alanine ligase: murC (L085_00515).
* O-Acetyl-L-homoserine <=> L-Cystathionine. O-Acetyl-L-homoserine + L-Cysteine <=> L-Cystathionine + Acetate (R03217, EC 2.5.1.48). Catalysed by cystathionine gamma-synthase: L085_03860.
* 3-Hydroxyphenylacetate <=> 3,4-Dihydroxyphenylacetate. 3-Hydroxyphenylacetate + Oxygen + NADH + H+ <=> 3,4-Dihydroxyphenylacetate + NAD+ + H2O (R03299, EC 1.14.14.9). Catalysed by 4-hydroxyphenylacetate 3-monooxygenase: L085_01150; flavin reductase (NADH): L085_01145.
* 2-Carboxy-2,5-dihydro-5-oxofuran-2-acetate <=> 3-Carboxy-cis,cis-muconate (R03307, EC 5.5.1.2). Catalysed by 3-carboxy-cis,cis-muconate cycloisomerase: L085_12800.
* 3-Carboxy-cis,cis-muconate <=> 3,4-Dihydroxybenzoate. 3,4-Dihydroxybenzoate + Oxygen <=> 3-Carboxy-cis,cis-muconate (R01631, EC 1.13.11.3). Catalysed by protocatechuate 3,4-dioxygenase, alpha subunit: L085_12785; protocatechuate 3,4-dioxygenase, beta subunit: L085_12780.
* 2-Carboxy-2,5-dihydro-5-oxofuran-2-acetate <=> 2-Oxo-2,3-dihydrofuran-5-acetate. 2-Carboxy-2,5-dihydro-5-oxofuran-2-acetate <=> 2-Oxo-2,3-dihydrofuran-5-acetate + CO2 (R03470, EC 4.1.1.44). Catalysed by 4-carboxymuconolactone decarboxylase: L085_21280; 3-oxoadipate enol-lactonase / 4-carboxymuconolactone decarboxylase: L085_12795.
* 2',3'-Cyclic AMP <=> 3'-AMP. 2',3'-Cyclic AMP + H2O <=> 3'-AMP (R03537, EC 3.1.4.16). Catalysed by 2',3'-cyclic-nucleotide 2'-phosphodiesterase / 3'-nucleotidase: cpdB (L085_02110), L085_22270.
* 3'-AMP <=> Adenosine. 3'-AMP + H2O <=> Adenosine + Orthophosphate (R01562, EC 3.1.3.6). Catalysed by 2',3'-cyclic-nucleotide 2'-phosphodiesterase / 3'-nucleotidase: cpdB, L085_22270; 5'/3'-nucleotidase: surE.
* 2',3'-Cyclic UMP <=> 3'-UMP. 2',3'-Cyclic UMP + H2O <=> 3'-UMP (R03538, EC 3.1.4.16). Catalysed by 2',3'-cyclic-nucleotide 2'-phosphodiesterase / 3'-nucleotidase: cpdB, L085_22270.
* 3'-UMP <=> Uridine. 3'-UMP + H2O <=> Uridine + Orthophosphate (R01877, EC 3.1.3.6). Catalysed by 2',3'-cyclic-nucleotide 2'-phosphodiesterase / 3'-nucleotidase: cpdB, L085_22270; 5'/3'-nucleotidase: surE.
* Cyanate <=> Carbamate. Cyanate + H+ + HCO3- <=> CO2 + Carbamate (R03546, EC 4.2.1.104). Catalysed by cyanate lyase: L085_20885.
* Carbamate <=> Carbamoyl phosphate. ATP + Carbamate <=> ADP + Carbamoyl phosphate (R01395, EC 2.7.2.2, 6.3.5.5). Catalysed by carbamate kinase: L085_22935; carbamoyl-phosphate synthase large subunit: carB; carbamoyl-phosphate synthase small subunit: L085_00760.
* D-Allose <=> D-Allose 6-phosphate. ATP + D-Allose <=> ADP + D-Allose 6-phosphate (R03576, EC 2.7.1.55). Catalysed by allose kinase: L085_08445.
* D-Allose 6-phosphate <=> D-Allulose 6-phosphate (R09030, EC 5.3.1.6). Catalysed by ribose 5-phosphate isomerase B: L085_10685.
* D-Allulose 6-phosphate <=> D-Fructose 6-phosphate (R09031, EC 5.1.3.-). Catalysed by D-allulose-6-phosphate 3-epimerase: L085_08440.
* Hydrogen selenide <=> Selenophosphoric acid. ATP + Hydrogen selenide + H2O <=> AMP + Selenophosphoric acid + Orthophosphate (R03595, EC 2.7.9.3). Catalysed by selenide, water dikinase: L085_15145.
* Selenophosphoric acid <=> L-Selenocysteinyl-tRNA(Sec). L-Seryl-tRNA(Sec) + Selenophosphoric acid <=> L-Selenocysteinyl-tRNA(Sec) + Orthophosphate (R08219, EC 2.9.1.1). Catalysed by L-seryl-tRNA(Ser) seleniumtransferase: L085_04830, L085_06525.
* Linoleate <=> Phosphatidylcholine. Phosphatidylcholine + H2O <=> 1-Acyl-sn-glycero-3-phosphocholine + Linoleate (R07064, EC 3.1.1.4). Catalysed by phospholipase A1/A2: L085_05375.
* Glutaminyl-tRNA <=> L-Glutamine. ATP + L-Glutamine + tRNA(Gln) <=> AMP + Diphosphate + Glutaminyl-tRNA (R03652, EC 6.1.1.18). Catalysed by glutaminyl-tRNA synthetase: L085_22460.
* 2-Dehydro-3-deoxy-L-fuconate <=> L-Fuconate. L-Fuconate <=> 2-Dehydro-3-deoxy-L-fuconate + H2O (R03688, EC 4.2.1.68). Catalysed by L-fuconate dehydratase: L085_01120.
* Phylloquinone <=> Phylloquinol. Phylloquinone + NADH + H+ <=> Phylloquinol + NAD+ (R03816, EC 1.6.5.2). Catalysed by NAD(P)H dehydrogenase (quinone): L085_23875; NAD(P)H dehydrogenase (quinone): L085_19655, L085_22725.
* 2',3'-Cyclic CMP <=> 3'-CMP. 2',3'-Cyclic CMP + H2O <=> 3'-CMP (R03929, EC 3.1.4.16). Catalysed by 2',3'-cyclic-nucleotide 2'-phosphodiesterase / 3'-nucleotidase: cpdB, L085_22270.
* 3'-CMP <=> Cytidine. 3'-CMP + H2O <=> Cytidine + Orthophosphate (R02370, EC 3.1.3.6). Catalysed by 2',3'-cyclic-nucleotide 2'-phosphodiesterase / 3'-nucleotidase: cpdB, L085_22270; 5'/3'-nucleotidase: surE.
* 3-Hydroxyisovaleryl-CoA <=> 3-Methylcrotonyl-CoA. 3-Hydroxyisovaleryl-CoA <=> 3-Methylcrotonyl-CoA + H2O (R04137, EC 4.2.1.17). Catalysed by enoyl-CoA hydratase: L085_13135; 3-hydroxyacyl-CoA dehydrogenase / enoyl-CoA hydratase / 3-hydroxybutyryl-CoA epimerase: fadJ; 3-hydroxyacyl-CoA dehydrogenase / enoyl-CoA hydratase / 3-hydroxybutyryl-CoA epimerase / enoyl-CoA isomerase: fadB.
* 2-Aminoethylphosphonate <=> Phosphonoacetaldehyde. 2-Aminoethylphosphonate + Pyruvate <=> Phosphonoacetaldehyde + L-Alanine (R04152, EC 2.6.1.37). Catalysed by 2-aminoethylphosphonate-pyruvate transaminase: L085_18020.
* Globoside <=> alpha-D-Galactosyl-(1->4)-beta-D-galactosyl-(1->4)-beta-D-glucosyl-(1<->1)-ceramide. alpha-D-Galactosyl-(1->4)-beta-D-galactosyl-(1->4)-beta-D-glucosyl-(1<->1)-ceramide + N-Acetyl-D-galactosamine <=> Globoside + H2O (R04184, EC 3.2.1.52). Catalysed by hexosaminidase: L085_01690, L085_22445.
* (2S,3S)-3-Hydroxy-2-methylbutanoyl-CoA <=> 2-Methylacetoacetyl-CoA. (2S,3S)-3-Hydroxy-2-methylbutanoyl-CoA + NAD+ <=> 2-Methylacetoacetyl-CoA + NADH + H+ (R04203, EC 1.1.1.35). Catalysed by 3-hydroxyacyl-CoA dehydrogenase / enoyl-CoA hydratase / 3-hydroxybutyryl-CoA epimerase: fadJ; 3-hydroxyacyl-CoA dehydrogenase / enoyl-CoA hydratase / 3-hydroxybutyryl-CoA epimerase / enoyl-CoA isomerase: fadB.
* (2S,3S)-3-Hydroxy-2-methylbutanoyl-CoA <=> 2-Methylbut-2-enoyl-CoA. (2S,3S)-3-Hydroxy-2-methylbutanoyl-CoA <=> 2-Methylbut-2-enoyl-CoA + H2O (R04204, EC 4.2.1.17). Catalysed by enoyl-CoA hydratase: L085_13135; 3-hydroxyacyl-CoA dehydrogenase / enoyl-CoA hydratase / 3-hydroxybutyryl-CoA epimerase: fadJ; 3-hydroxyacyl-CoA dehydrogenase / enoyl-CoA hydratase / 3-hydroxybutyryl-CoA epimerase / enoyl-CoA isomerase: fadB.
* 4-Hydroxyphenylethanol <=> 4-Hydroxyphenylacetaldehyde. 4-Hydroxyphenylethanol + NAD+ <=> 4-Hydroxyphenylacetaldehyde + NADH + H+ (R04304, EC 1.1.1.90). Catalysed by aryl-alcohol dehydrogenase: L085_16840.
* O-1-Alk-1-enyl-2-acyl-sn-glycero-3-phosphoethanolamine <=> 1-Alkenyl-2-acylglycerol. O-1-Alk-1-enyl-2-acyl-sn-glycero-3-phosphoethanolamine + H2O <=> 1-Alkenyl-2-acylglycerol + Ethanolamine phosphate (R07381, EC 3.1.4.3). Catalysed by phospholipase C: L085_07240.
* N-Acetyl-D-galactosaminyl-(N-acetylneuraminyl)-D-galactosyl-D-glucosylceramide <=> GM3. N-Acetyl-D-galactosaminyl-(N-acetylneuraminyl)-D-galactosyl-D-glucosylceramide + H2O <=> GM3 + N-Acetyl-D-galactosamine (R04586, EC 3.2.1.52). Catalysed by hexosaminidase: L085_01690, L085_22445.
* Phenylpropanoate <=> cis-3-(Carboxy-ethyl)-3,5-cyclo-hexadiene-1,2-diol. Phenylpropanoate + Oxygen + NADH + H+ <=> cis-3-(Carboxy-ethyl)-3,5-cyclo-hexadiene-1,2-diol + NAD+ (R06782, EC 1.14.12.19). Catalysed by 3-phenylpropionate/trans-cinnamate dioxygenase ferredoxin reductase component: L085_08140.
* Se-Methyl-L-selenocysteine <=> Methaneselenol. Se-Methyl-L-selenocysteine + H2O <=> Pyruvate + Ammonia + Methaneselenol (R09366, EC 4.4.1.1). Catalysed by cystathionine gamma-lyase: L085_20425.
* L-Selenocysteine <=> L-Selenocystathionine. O-Phosphorylhomoserine + L-Selenocysteine <=> L-Selenocystathionine + Orthophosphate (R04944, EC 2.5.1.48). Catalysed by cystathionine gamma-synthase: L085_03860.
* L-Selenocystathionine <=> Selenohomocysteine. L-Selenocystathionine + H2O <=> Selenohomocysteine + Ammonia + Pyruvate (R04941, EC 4.4.1.13). Catalysed by cysteine-S-conjugate beta-lyase: L085_07170; cysteine-S-conjugate beta-lyase: L085_02835, L085_14790, L085_17355.
* Selenohomocysteine <=> L-Selenomethionine. Selenohomocysteine + 5-Methyltetrahydropteroyltri-L-glutamate <=> L-Selenomethionine + Tetrahydropteroyltri-L-glutamate (R09365, EC 2.1.1.13, 2.1.1.14). Catalysed by 5-methyltetrahydrofolate--homocysteine methyltransferase: metH; 5-methyltetrahydropteroyltriglutamate--homocysteine methyltransferase: L085_05595, L085_08285.
* L-Selenomethionine <=> Methaneselenol. L-Selenomethionine + H2O <=> Methaneselenol + Ammonia + 2-Oxobutanoate (R04770, EC 4.4.1.1, 4.4.1.11). Catalysed by cystathionine gamma-lyase: L085_20425; methionine-gamma-lyase: L085_00335.
* L-Selenomethionine <=> Selenomethionyl-tRNA(Met). ATP + L-Selenomethionine + tRNA(Met) <=> AMP + Diphosphate + Selenomethionyl-tRNA(Met) (R04773, EC 6.1.1.10). Catalysed by methionyl-tRNA synthetase: metG (L085_20715).
* L-Selenocysteine <=> L-Selenocystathionine. O-Succinyl-L-homoserine + L-Selenocysteine <=> L-Selenocystathionine + Succinate (R04946, EC 2.5.1.48). Catalysed by cystathionine gamma-synthase: L085_03860.
* GA2 <=> Lactosylceramide. GA2 + H2O <=> Lactosylceramide + N-Acetyl-D-galactosamine (R03492, EC 3.2.1.52). Catalysed by hexosaminidase: L085_01690, L085_22445.
* 2',3'-Cyclic GMP <=> Guanosine 3'-phosphate. 2',3'-Cyclic GMP + H2O <=> Guanosine 3'-phosphate (R05135, EC 3.1.4.16). Catalysed by 2',3'-cyclic-nucleotide 2'-phosphodiesterase / 3'-nucleotidase: cpdB, L085_22270.
* Guanosine 3'-phosphate <=> Guanosine. Guanosine 3'-phosphate + H2O <=> Guanosine + Orthophosphate (R02148, EC 3.1.3.6). Catalysed by 2',3'-cyclic-nucleotide 2'-phosphodiesterase / 3'-nucleotidase: cpdB, L085_22270; 5'/3'-nucleotidase: surE.
* trans-3-Chloroallyl aldehyde <=> trans-3-Chloro-2-propene-1-ol. trans-3-Chloro-2-propene-1-ol + NAD+ <=> trans-3-Chloroallyl aldehyde + NADH + H+ (R05233, EC 1.1.1.1). Catalysed by S-(hydroxymethyl)glutathione dehydrogenase / alcohol dehydrogenase: L085_20795; acetaldehyde dehydrogenase / alcohol dehydrogenase: L085_15225; alcohol dehydrogenase, propanol-preferring: L085_16690.
* cis-3-Chloroallyl aldehyde <=> cis-3-Chloro-2-propene-1-ol. cis-3-Chloro-2-propene-1-ol + NAD+ <=> cis-3-Chloroallyl aldehyde + NADH + H+ (R05234, EC 1.1.1.1). Catalysed by S-(hydroxymethyl)glutathione dehydrogenase / alcohol dehydrogenase: L085_20795; acetaldehyde dehydrogenase / alcohol dehydrogenase: L085_15225; alcohol dehydrogenase, propanol-preferring: L085_16690.
* cis-2-Chloro-4-carboxymethylenebut-2-en-1,4-olide <=> 2-Chloromaleylacetate. cis-2-Chloro-4-carboxymethylenebut-2-en-1,4-olide + H2O <=> 2-Chloromaleylacetate (R05511, EC 3.1.1.45). Catalysed by carboxymethylenebutenolidase: L085_05600.
* Biuret <=> Urea-1-carboxylate. Biuret + H2O <=> Urea-1-carboxylate + Ammonia (R05563, EC 3.5.1.84). Catalysed by biuret amidohydrolase: L085_16915.
* Reduced riboflavin <=> Riboflavin. Reduced riboflavin + NADP+ <=> Riboflavin + NADPH + H+ (R05707, EC 1.5.1.41). Catalysed by NAD(P)H-flavin reductase: fre.
* D-Sorbitol <=> Sorbitol 6-phosphate. Protein N(pi)-phospho-L-histidine + D-Sorbitol <=> Protein histidine + Sorbitol 6-phosphate (R05820, EC 2.7.1.198). Catalysed by glucitol/sorbitol PTS system EIIA component: L085_10220; glucitol/sorbitol PTS system EIIB component: srlE (L085_10225); glucitol/sorbitol PTS system EIIC component: srlA (L085_10230).
* Sorbitol 6-phosphate <=> D-Fructose 6-phosphate. Sorbitol 6-phosphate + NAD+ <=> D-Fructose 6-phosphate + NADH + H+ (R07133, EC 1.1.1.140). Catalysed by sorbitol-6-phosphate 2-dehydrogenase: L085_10215.
* L-Allothreonine <=> Glycine. L-Allothreonine <=> Glycine + Acetaldehyde (R06171, EC 4.1.2.48). Catalysed by threonine aldolase: L085_20180.
* (R,R)-Tartaric acid <=> 2-Hydroxy-3-oxosuccinate. (R,R)-Tartaric acid + NAD+ <=> 2-Hydroxy-3-oxosuccinate + NADH + H+ (R06180, EC 1.1.1.93). Catalysed by tartrate dehydrogenase/decarboxylase / D-malate dehydrogenase: L085_08245.
* 1-(1-Alkenyl)-sn-glycero-3-phosphoethanolamine <=> O-1-Alk-1-enyl-2-acyl-sn-glycero-3-phosphoethanolamine. O-1-Alk-1-enyl-2-acyl-sn-glycero-3-phosphoethanolamine + H2O <=> 1-(1-Alkenyl)-sn-glycero-3-phosphoethanolamine + Carboxylate (R07379, EC 3.1.1.4). Catalysed by phospholipase A1/A2: L085_05375.
* (R)-Lipoate <=> Lipoyl-AMP. ATP + (R)-Lipoate <=> Diphosphate + Lipoyl-AMP (R07770, EC 6.3.1.20). Catalysed by lipoate---protein ligase: lplA.
* 4-Fluoromuconolactone <=> 2-Maleylacetate. 4-Fluoromuconolactone + H2O <=> 2-Maleylacetate + Hydrofluoric acid (R08121, EC 3.1.1.45). Catalysed by carboxymethylenebutenolidase: L085_05600.
* N-Acetyl-D-galactosamine <=> N-Acetyl-D-galactosamine 6-phosphate. N-Acetyl-D-galactosamine + Protein N(pi)-phospho-L-histidine <=> N-Acetyl-D-galactosamine 6-phosphate + Protein histidine (R08366, EC 2.7.1.-). Catalysed by N-acetylgalactosamine PTS system EIIA component: L085_08875; N-acetylgalactosamine PTS system EIIB component: L085_08860; N-acetylgalactosamine PTS system EIIC component: L085_08865; N-acetylgalactosamine PTS system EIID component: L085_08870.
* D-Galactosamine <=> D-Galactosamine 6-phosphate. D-Galactosamine + Protein N(pi)-phospho-L-histidine <=> D-Galactosamine 6-phosphate + Protein histidine (R08367, EC 2.7.1.-). Catalysed by N-acetylgalactosamine PTS system EIIA component: L085_08875.
* Ethanol <=> Acetaldehyde. Ethanol + Ubiquinone <=> Acetaldehyde + Ubiquinol (R09479, EC 1.1.5.5). Catalysed by alcohol dehydrogenase (quinone), cytochrome c subunit: L085_17940.
* FADH2 <=> FAD. FADH2 + NAD+ <=> FAD + NADH + H+ (R09748, EC 1.5.1.36). Catalysed by flavin reductase (NADH): L085_01145.
* Reduced riboflavin <=> Riboflavin. Reduced riboflavin + NAD+ <=> Riboflavin + NADH + H+ (R09750, EC 1.5.1.36, 1.5.1.41). Catalysed by flavin reductase (NADH): L085_01145; NAD(P)H-flavin reductase: fre.
* 1D-chiro-Inositol <=> 1-Keto-D-chiro-inositol. 1D-chiro-Inositol + NAD+ <=> 1-Keto-D-chiro-inositol + NADH + H+ (R09951, EC 1.1.1.369). Catalysed by myo-inositol 2-dehydrogenase / D-chiro-inositol 1-dehydrogenase: L085_03310.
* 1-Keto-D-chiro-inositol <=> 2,4,6/3,5-Pentahydroxycyclohexanone (R09952, EC 5.3.99.11). Catalysed by 2-keto-myo-inositol isomerase: L085_03355.
* Linamarin <=> Acetone cyanohydrin. Linamarin + H2O <=> Acetone cyanohydrin + beta-D-Glucose (R10040, EC 3.2.1.21). Catalysed by beta-glucosidase: L085_21720.
* Biotin sulfoxide <=> Biotin. Biotin sulfoxide + NADPH + H+ <=> Biotin + NADP+ + H2O (R10127, EC 1.-.-.-). Catalysed by biotin/methionine sulfoxide reductase: L085_08930.
* 2-Dehydro-3-deoxy-L-fuconate <=> 2,4-Diketo-3-deoxy-L-fuconate. 2-Dehydro-3-deoxy-L-fuconate + NAD+ <=> 2,4-Diketo-3-deoxy-L-fuconate + NADH + H+ (R10690, EC 1.1.1.434). Catalysed by 2-dehydro-3-deoxy-L-fuconate 4-dehydrogenase: L085_01130.
* Propane-1,2-diol <=> Hydroxyacetone. Propane-1,2-diol + NAD+ <=> Hydroxyacetone + NADH + H+ (R10717, EC 1.1.1.6). Catalysed by glycerol dehydrogenase: L085_07010.
* L-Allothreonine <=> L-2-Amino-3-oxobutanoic acid. L-Allothreonine + NADP+ <=> L-2-Amino-3-oxobutanoic acid + NADPH + H+ (R10851, EC 1.1.1.381). Catalysed by 3-hydroxy acid dehydrogenase / malonic semialdehyde reductase: L085_17185.
* (S)-2-Aminobutanoate <=> 2-Oxobutanoate. (S)-2-Aminobutanoate + 2-Oxoglutarate <=> 2-Oxobutanoate + L-Glutamate (R10991, EC 2.6.1.42). Catalysed by branched-chain amino acid aminotransferase: L085_03730.
* (S)-2-Aminobutanoate <=> gamma-L-Glutamyl-L-2-aminobutyrate. ATP + L-Glutamate + (S)-2-Aminobutanoate <=> ADP + Orthophosphate + gamma-L-Glutamyl-L-2-aminobutyrate (R10993, EC 6.3.2.2). Catalysed by glutamate---cysteine ligase: L085_00105.
* gamma-L-Glutamyl-L-2-aminobutyrate <=> Ophthalmate. ATP + gamma-L-Glutamyl-L-2-aminobutyrate + Glycine <=> ADP + Orthophosphate + Ophthalmate (R10994, EC 6.3.2.3). Catalysed by glutathione synthase: L085_07860.
* (R)-Lipoate <=> Enzyme N6-(lipoyl)lysine. ATP + (R)-Lipoate + [Lipoyl-carrier protein]-L-lysine <=> Protein N6-(lipoyl)lysine + AMP + Diphosphate (R11143, EC 6.3.1.20). Catalysed by lipoate---protein ligase: lplA.
* H. pylori KDO2-lipid IVA <=> Stearoyl-KDO2-lipid IVA. Octadecanoyl-[acyl-carrier protein] + H. pylori KDO2-lipid IVA <=> Stearoyl-KDO2-lipid IVA + Acyl-carrier protein (R12193, EC 2.3.1.-). Catalysed by Kdo2-lipid IVA lauroyltransferase/acyltransferase: L085_13190, L085_19305.
* Acyl-[acyl-carrier protein] <=> Acyl phosphate. Acyl-[acyl-carrier protein] + Orthophosphate <=> Acyl phosphate + Acyl-carrier protein (R12240, EC 2.3.1.274). Catalysed by phosphate acyltransferase: L085_19200.
* (R)-Lipoate <=> Lipoylprotein. ATP + (R)-Lipoate + Glycine cleavage system H <=> Lipoylprotein + AMP + Diphosphate (R12433, EC 6.3.1.20). Catalysed by lipoate---protein ligase: lplA.
* Dihydrolipoate <=> Dihydrolipoyl-AMP. ATP + Dihydrolipoate <=> Dihydrolipoyl-AMP + Diphosphate (R12434). Catalysed by lipoate---protein ligase: lplA.
* Daidzin <=> Daidzein. Daidzin + H2O <=> Daidzein + beta-D-Glucose (R13051, EC 3.2.1.21). Catalysed by beta-glucosidase: L085_21720.
* beta-L-Fucopyranose <=> L-Fucono-1,5-lactone. beta-L-Fucopyranose + NADP+ <=> L-Fucono-1,5-lactone + NADPH + H+ (R13105, EC 1.1.1.435). Catalysed by L-fucose dehydrogenase: L085_01110.
* Acyl-[acyl-carrier protein] + Malonyl-[acyl-carrier protein] <=> 3-Oxoacyl-[acyl-carrier protein] + CO2 + Acyl-carrier protein (R02768, EC 2.3.1.179, 2.3.1.41). Catalysed by 3-oxoacyl-[acyl-carrier-protein] synthase I: L085_11305; 3-oxoacyl-[acyl-carrier-protein] synthase II: L085_08780, L085_19175, L085_19820.

Other genes on the map
* L085_22255: hypothetical protein [K00424; EC 7.1.1.7]
* L085_04430: F0F1 ATP synthase subunit a [K02108]
* L085_04440: F0F1 ATP synthase subunit B [K02109]
* L085_04435: F0F1 ATP synthase subunit C [K02110]
* L085_04450: F0F1 ATP synthase subunit alpha [K02111; EC 7.1.2.2, 7.2.2.1]
* L085_04460: F0F1 ATP synthase subunit beta [K02112; EC 7.1.2.2, 7.2.2.1]
* L085_04445: F0F1 ATP synthase subunit delta [K02113]
* atpC (L085_04465): F0F1 ATP synthase subunit epsilon [K02114]
* L085_04455: F0F1 ATP synthase subunit gamma [K02115]
* L085_23395: cytochrome o ubiquinol oxidase subunit III [K02299]
* L085_23400: cytochrome o ubiquinol oxidase subunit IV [K02300]
* L085_13665: RbsD/FucU transporter [K02431; EC 5.1.3.29]
* nagB (L085_22470): glucosamine-6-phosphate deaminase [K02564; EC 3.5.99.6]
* L085_04070: ADP-heptose:LPS heptosyl transferase I [K02841; EC 2.4.99.23]
* L085_04065: ADP-heptose:LPS heptosyltransferase II [K02843; EC 2.4.99.24]
* L085_04105: glucosyltransferase I [K02844; EC 2.4.1.-]
* L085_04080: O-antigen ligase [K02847; EC 2.4.99.26]
* L085_04100: lipopolysaccharide core biosynthesis protein [K02849; EC 2.4.99.25]
* L085_12015: trimethylamine N-oxide (TMAO) reductase I, cytochrome c-type subunit [K03532]
* L085_00550: peptidoglycan synthase FtsI [K03587; EC 3.4.16.4]
* L085_16890: peptidoglycan glycosyltransferase [K03587; EC 3.4.16.4]
* mtgA (L085_06705): monofunctional biosynthetic peptidoglycan transglycosylase [K03814; EC 2.4.99.28]
* L085_10525: FAD-dependent pyridine nucleotide-disulfide oxidoreductase [K03885; EC 1.6.5.9]
* L085_19080: respiratory NADH dehydrogenase 2/cupric reductase [K03885; EC 1.6.5.9]
* mrcB (L085_08055): bifunctional glycosyl transferase/transpeptidase [K05365; EC 2.4.99.28, 3.4.16.4]
* mrcA (L085_03090): penicillin-binding protein 1a [K05366; EC 2.4.99.28, 3.4.16.4]
* L085_09110: penicillin-binding protein 1C [K05367; EC 2.4.99.28]
* L085_16895: penicillin-binding protein 2 [K05515; EC 3.4.16.4]
* L085_22600: penicillin-binding protein 2 [K05515; EC 3.4.16.4]
* dacD (L085_15580): D-alanyl-D-alanine carboxypeptidase [K07258; EC 3.4.16.4]
* L085_20415: D-alanyl-D-alanine carboxypeptidase [K07258; EC 3.4.16.4]
* L085_22615: D-alanyl-D-alanine carboxypeptidase fraction A [K07258; EC 3.4.16.4]
* L085_01980: D-alanyl-D-alanine carboxypeptidase/endopeptidase [K07259; EC 3.4.16.4, 3.4.21.-]
* L085_23115: penicillin binding protein [K07259; EC 3.4.16.4, 3.4.21.-]
* L085_01845: putative lipid carrier protein, COG3154 family [K24843]
* L085_12295: NAD dependent epimerase/dehydratase [K28561; EC 1.-.-.-]
* L085_01105: hypothetical protein [K29028; EC 5.1.3.29]
* L085_14990: hypothetical protein [K29029; EC 5.3.2.2]

Modules complete in this genome
* Valine/isoleucine biosynthesis, pyruvate => valine / 2-oxobutanoate => isoleucine (M00019)
* Serine biosynthesis, glycerate-3P => serine (M00020)
* Cysteine biosynthesis, serine => cysteine (M00021)
* Shikimate pathway, phosphoenolpyruvate + erythrose-4P => chorismate (M00022)
* Tryptophan biosynthesis, chorismate => tryptophan (M00023)
* Phenylalanine biosynthesis, chorismate => phenylpyruvate => phenylalanine (M00024)
* Tyrosine biosynthesis, chorismate => HPP => tyrosine (M00025)
* Riboflavin biosynthesis, plants and bacteria, GTP => riboflavin/FMN/FAD (M00125)
* Tetrahydrofolate biosynthesis, GTP => THF (M00126)
* Fumarate reductase, prokaryotes (M00150)
* C10-C20 isoprenoid biosynthesis, bacteria (M00364)
* Histidine biosynthesis, PRPP => histidine (M00026)
* Ornithine biosynthesis, glutamate => ornithine (M00028)
* Thiamine biosynthesis, prokaryotes, AIR (+ DXP/tyrosine) => TMP/TPP (M00127)
* De novo purine biosynthesis, PRPP + glutamine => IMP (M00048)
* Adenine ribonucleotide biosynthesis, IMP => ADP,ATP (M00049)
* Guanine ribonucleotide biosynthesis, IMP => GDP,GTP (M00050)
* De novo pyrimidine biosynthesis, glutamine (+ PRPP) => UMP (M00051)
* Pyrimidine ribonucleotide biosynthesis, UMP => UDP/UTP,CDP/CTP (M00052)
* Deoxyribonucleotide biosynthesis, ADP/GDP/CDP/UDP => dATP/dGTP/dCTP/dUTP (M00053)
* Methionine salvage pathway (M00034)
* beta-Oxidation, acyl-CoA synthesis (M00086)
* Polyamine biosynthesis, arginine => agmatine => putrescine => spermidine (M00133)
* GABA biosynthesis, prokaryotes, putrescine => GABA (M00136)
* KDO2-lipid A biosynthesis, Raetz pathway, LpxL-LpxM type (M00060)
* Glucuronate degradation, glucuronate => pyruvate + glyceraldehyde-3P (M00061)
* CMP-KDO biosynthesis, ribulose-5P => CMP-KDO (M00063)
* ADP-LDmanHep biosynthesis, sedoheptulose-7P => ADP-LDmanHep (M00064)
* Cytochrome bd ubiquinol oxidase (M00153)
* Cysteine biosynthesis, homocysteine + serine => cysteine (M00338)
* Histidine degradation, histidine => N-formiminoglutamate => glutamate (M00045)
* NADH:quinone oxidoreductase, prokaryotes (M00144)
* Succinate dehydrogenase, prokaryotes (M00149)
* Citrate cycle, first carbon oxidation, oxaloacetate => 2-oxoglutarate (M00010)
* Citrate cycle, second carbon oxidation, 2-oxoglutarate => oxaloacetate (M00011)
* Glyoxylate cycle (M00012)
* Glycolysis, core module involving three-carbon compounds (M00002)
* Gluconeogenesis, oxaloacetate => fructose-6P (M00003)
* Pentose phosphate pathway (Pentose phosphate cycle) (M00004)
* PRPP biosynthesis, ribose-5P => PRPP (M00005)
* Pentose phosphate pathway, oxidative phase, glucose-6P => ribulose-5P (M00006)
* Glycolysis (Embden-Meyerhof pathway), glucose => pyruvate (M00001)
* NAD biosynthesis, aspartate => quinolinate => NAD (M00115)
* Ubiquinone biosynthesis, prokaryotes, chorismate (+ polyprenyl-PP) => ubiquinol (M00117)
* Glutathione biosynthesis, glutamate => glutathione (M00118)
* Pantothenate biosynthesis, valine/L-aspartate => pantothenate (M00119)
* Pentose phosphate pathway, non-oxidative phase, fructose-6P => ribose-5P (M00007)
* Entner-Doudoroff pathway, glucose-6P => glyceraldehyde-3P + pyruvate (M00008)
* Citrate cycle (TCA cycle, Krebs cycle) (M00009)
* Proline biosynthesis, glutamate => proline (M00015)
* Lysine biosynthesis, succinyl-DAP pathway, aspartate => lysine (M00016)
* Methionine biosynthesis, aspartate => homoserine => methionine (M00017)
* Threonine biosynthesis, aspartate => homoserine => threonine (M00018)
* Coenzyme A biosynthesis, pantothenate => CoA (M00120)
* Heme biosynthesis, plants and bacteria, glutamate => heme (M00121)
* Biotin biosynthesis, pimeloyl-ACP/CoA => biotin (M00123)
* Pyridoxal phosphate biosynthesis, erythrose-4P => pyridoxal-P (M00124)
* C5 isoprenoid biosynthesis, non-mevalonate pathway (M00096)
* Assimilatory sulfate reduction, sulfate => H2S (M00176)
* Homoprotocatechuate degradation, homoprotocatechuate => 2-oxohept-3-enedioate (M00533)
* UDP-Glc biosynthesis, Glc => UDP-Glc (M00549)
* Betaine biosynthesis, choline => betaine (M00555)
* Glycine cleavage system (M00621)
* Galactose degradation, Leloir pathway, galactose => alpha-D-glucose-1P (M00632)
* Und-P-alpha-L-Ara4N biosynthesis, UDP-Glc => UDP-L-Ara4FN => Und-P-alpha-L-Ara4N (M00761)
* Cytochrome o ubiquinol oxidase (M00417)
* UDP-Gal biosynthesis, Gal => UDP-Gal (M00554)
* Nicotinate degradation, nicotinate => fumarate (M00622)
* Isoleucine biosynthesis, threonine => 2-oxobutanoate => isoleucine (M00570)
* F-type ATPase, prokaryotes and chloroplasts (M00157)
* Phosphate acetyltransferase-acetate kinase pathway, acetyl-CoA => acetate (M00579)
* Leucine biosynthesis, 2-oxoisovalerate => 2-oxoisocaproate (M00432)
* Fatty acid biosynthesis, initiation (M00082)
* Fatty acid biosynthesis, elongation (M00083)
* CAM (Crassulacean acid metabolism), dark (M00168)
* Pyruvate oxidation, pyruvate => acetyl-CoA (M00307)
* beta-Oxidation (M00087)
* Phosphatidylethanolamine (PE) biosynthesis, PA => PS => PE (M00093)
* Siroheme biosynthesis, glutamyl-tRNA => siroheme (M00846)
* Glycogen degradation, glycogen => glucose-6P (M00855)
* Prodigiosin biosynthesis, L-proline => prodigiosin (M00837)
* Glycogen biosynthesis, glucose-1P => glycogen/starch (M00854)
* Arginine succinyltransferase pathway, arginine => glutamate (M00879)
* Lipoic acid biosynthesis, plants and bacteria, octanoyl-ACP => dihydrolipoyl-E2/H (M00881)
* Molybdenum cofactor biosynthesis, GTP => molybdenum cofactor (M00880)
* Phenylacetate degradation, phenylaxetate => acetyl-CoA/succinyl-CoA (M00878)
* Pyrimidine deoxyribonucleotide biosynthesis, UDP => dTTP (M00938)
* Hydroxyproline degradation, trans-4-hydroxy-L-proline => 2-oxoglutarate (M00948)
* Proline degradation, proline => glutamate (M00970)
* UDP-GlcNAc biosynthesis, prokaryotes, Fru-6P => UDP-GlcNAc (M00909)
* Thiamine salvage pathway, HMP/HET => TMP (M00899)
* Ubiquinone biosynthesis, O2-independent, prokaryotes, chorismate (+ polyprenyl-PP) => ubiquinol (M00989)
* UDP-MurNAc biosynthesis, Fru-6P => UDP-MurNAc (M00995)
* PreQ1 biosynthesis, GTP => 7-Aminomethyl-7-deazaguanine (M00988)
* UDP-GlcA/GalA biosynthesis, UDP-Glc => UDP-GlcA => UDP-GalA (M00999)
* UDP-ManNAcA biosynthesis, UDP-GlcNAc => UDP-ManNAcA (M01014)
* dTDP-D-Fuc4NAc biosynthesis, Glc-1P => dTDP-D-Fuc4NAc (M01025)
* Methylcitrate cycle (M00982)
* GDP-Man biosynthesis, Fru-6P => GDP-Man (M01000)

Related pathways
* Glycolysis / Gluconeogenesis; Citrate cycle (TCA cycle); Pentose phosphate pathway; Pentose and glucuronate interconversions; Fructose and mannose metabolism; Galactose metabolism; Ascorbate and aldarate metabolism; Fatty acid biosynthesis; Fatty acid degradation; Ubiquinone and other terpenoid-quinone biosynthesis; Oxidative phosphorylation; Arginine biosynthesis; Purine metabolism; Pyrimidine metabolism; Alanine, aspartate and glutamate metabolism; Glycine, serine and threonine metabolism; Monobactam biosynthesis; Cysteine and methionine metabolism; Valine, leucine and isoleucine degradation; Valine, leucine and isoleucine biosynthesis; Lysine biosynthesis; Lysine degradation; Arginine and proline metabolism; Carbapenem biosynthesis; Prodigiosin biosynthesis; Histidine metabolism; Tyrosine metabolism; Phenylalanine metabolism; Chlorocyclohexane and chlorobenzene degradation; Benzoate degradation; Fluorobenzoate degradation; Tryptophan metabolism; Phenylalanine, tyrosine and tryptophan biosynthesis; Novobiocin biosynthesis; beta-Alanine metabolism; Taurine and hypotaurine metabolism; Phosphonate and phosphinate metabolism; Selenocompound metabolism; Cyanoamino acid metabolism; D-Amino acid metabolism; Glutathione metabolism; Starch and sucrose metabolism; Other glycan degradation; Amino sugar and nucleotide sugar metabolism; Streptomycin biosynthesis; Polyketide sugar unit biosynthesis; Acarbose and validamycin biosynthesis; Lipopolysaccharide biosynthesis; O-Antigen nucleotide sugar biosynthesis; O-Antigen repeat unit biosynthesis; Exopolysaccharide biosynthesis; Peptidoglycan biosynthesis; Teichoic acid biosynthesis; Glycerolipid metabolism; Inositol phosphate metabolism; Glycerophospholipid metabolism; Ether lipid metabolism; Linoleic acid metabolism; alpha-Linolenic acid metabolism; Sphingolipid metabolism; Pyruvate metabolism; Xylene degradation; Toluene degradation; Chloroalkane and chloroalkene degradation; Naphthalene degradation; Aminobenzoate degradation; Glyoxylate and dicarboxylate metabolism; Nitrotoluene degradation; Propanoate metabolism; Styrene degradation; Butanoate metabolism; C5-Branched dibasic acid metabolism; One carbon pool by folate; Methane metabolism; Carbon fixation by Calvin cycle; Other carbon fixation pathways; Thiamine metabolism; Riboflavin metabolism; Vitamin B6 metabolism; Nicotinate and nicotinamide metabolism; Pantothenate and CoA biosynthesis; Biotin metabolism; Lipoic acid metabolism; Folate biosynthesis; Atrazine degradation; Porphyrin metabolism; Terpenoid backbone biosynthesis; Pinene, camphor and geraniol degradation; Nitrogen metabolism; Sulfur metabolism; Caprolactam degradation; Degradation of flavonoids; Biosynthesis of various other secondary metabolites; Biosynthesis of various plant secondary metabolites; Biosynthesis of unsaturated fatty acids; Biosynthesis of siderophore group nonribosomal peptides
